One subsystem of GCA_025147325.1 (dienerlab/2026_strain_course), a genome-scale metabolic model of an organism or community that the file does not name: 7 reactions and 5 genes.

1. (R)-3-Hydroxytetradecanoly-[acyl-carrier-protein]:UDP-N-acetyl-glucosamine 3-O-(3-hydroxytetradecanoyl)transferase, EC 2.3.1.129
   UDP-N-acetylglucosamine + HMA => UDP-3-O-(beta-hydroxymyristoyl)-N-acetylglucosamine + ACP  (cytosol)
   Genes: CP102262_1_1304
   KEGG R04567; MetaNetX MNXR105028

2. UDP-3-O-[(3R)-3-hydroxymyristoyl]-N-acetylglucosamine amidohydrolase, EC 3.5.1.108
   H2O + UDP-3-O-(beta-hydroxymyristoyl)-N-acetylglucosamine <=> Acetate + UDP-3-O-(beta-hydroxymyristoyl)-D-glucosamine  (cytosol)
   Genes: CP102262_1_1305
   KEGG R04587; MetaNetX MNXR105110

3. (3R)-3-hydroxymyristoyl-[acyl-carrier protein]:UDP-3-O-[(3R)-3-hydroxymyristoyl]-alpha-D-glucosamine N-acetyltransferase, EC 2.3.1.191
   UDP-3-O-(beta-hydroxymyristoyl)-D-glucosamine + HMA => H+ + UDP-2,3-bis(3-hydroxytetradecanoyl)glucosamine + ACP  (cytosol)
   Genes: CP102262_1_1306
   KEGG R04550; MetaNetX MNXR105007

4. UDP-2,3-bis[(3R)-3-hydroxymyristoyl]-alpha-D-glucosamine 2,3-bis[(3R)-3-hydroxymyristoyl]-beta-D-glucosaminyl 1-phosphate phosphohydrolase, EC 3.6.1.54
   H2O + UDP-2,3-bis(3-hydroxytetradecanoyl)glucosamine => 2 H+ + UMP + Lipid X  (cytosol)
   KEGG R04549; MetaNetX MNXR105170

5. UDP-2,3-bis(3-hydroxytetradecanoyl)glucosamine:2,3-bis-(3-hydroxytetradecanoyl)-alpha-D-glucosaminyl-1-phosphate 2,3-bis(3-hydroxytetradecanoyl)-glucosaminyltransferase, EC 2.4.1.182
   UDP-2,3-bis(3-hydroxytetradecanoyl)glucosamine + Lipid X <=> UDP + Lipid A disaccharide  (cytosol)
   Genes: CP102262_1_116
   KEGG R04606; MetaNetX MNXR101119

6. ATP:2,3,2',3'-tetrakis(3-hydroxytetradecanoyl)-D-glucosaminyl-beta-D-1,6-glucosaminyl-alpha-phosphate 4-O'-phosphotransferase, EC 2.7.1.130
   ATP + Lipid A disaccharide => H+ + ADP + Lipid IV(A)  (cytosol)
   Genes: CP102262_1_3126
   KEGG R04657; MetaNetX MNXR104762

7. rxn13771, EC 3.6.1.54
   2 H+ + 2 NADH + O2 => 2 H2O + 2 NAD  (cytosol)
   KEGG R10517; MetaNetX MNXR113850

Genes: CP102262_1_1305, CP102262_1_116, CP102262_1_3126, CP102262_1_1306, CP102262_1_1304

Subsystem: lipid IVA biosynthesis